One subsystem of SRR9206224.asm1 (Gibbons-Lab/2021_microbiome_course_data), a genome-scale metabolic model of an organism or community that the file does not name: 9 reactions and 5 genes.
The model file names no subsystems; reactions are grouped by the subsystem or pathway that their identifiers have in BiGG, VMH, KEGG or MetaCyc, so a group may be only a fragment of its pathway.

1. N-acetyl-D-mannosamine kinase
   N-Acetyl-D-mannosamine + ATP → N-Acetyl-D-mannosamine 6-phosphate + ADP + H+  (cytosol)
   Genes: k141_10_22

2. Alpha-D-Glucose 1-epimerase
   D-Glucose ⇌ Beta-D-Glucose  (cytosol)

3. ATP D-glucose 6-phosphotransferase
   ATP + Beta-D-Glucose → ADP + Beta D glucose 6 phosphate + H+  (cytosol)
   Genes: k141_31_56

4. Gluconokinase
   ATP + D-Gluconate → 6-Phospho-D-gluconate + ADP + H+  (cytosol)

5. Aldose 1-epimerase, EC 5.1.3.3
   Alpha D-glucose ⇌ D-Glucose  (cytosol)
   Genes: k141_42_67
   MetaNetX MNXR137960

6. Hexokinase (D-glucose:ATP)
   ATP + D-Glucose → ADP + D-Glucose 6-phosphate + H+  (cytosol)
   Genes: k141_31_56

7. Hexokinase (D-fructose:ATP)
   ATP + D-Fructose → ADP + D-Fructose 6-phosphate + H+  (cytosol)
   Genes: k141_6_79

8. NAD synthase (nh3)
   ATP + Deamino-NAD+ + Ammonium → AMP + Nicotinamide adenine dinucleotide + Diphosphate + H+  (cytosol)
   Genes: k141_19_30

9. Ribokinase reversible
   ATP + D-Ribose → ADP + Alpha-D-Ribose 5-phosphate + H+  (cytosol)
   Genes: k141_6_79

Genes: k141_10_22, k141_31_56, k141_42_67, k141_6_79, k141_19_30

Subsystem: Carbohydrate Metabolism